Cardiolipin Biosynthesis CL(20:5(5Z,8Z,11Z,14Z,17Z)/14:0/18:2(9Z,12Z)/16:0) (SMP0229421)

Organism: Homo sapiens
Category: Metabolite Pathway / Metabolic

Description
Cardiolipin (CL) is an important component of the inner mitochondrial membrane where it constitutes about 20% of the total lipid composition. It is essential for the optimal function of numerous enzymes that are involved in mitochondrial energy metabolism (Wikipedia). Cardiolipin biosynthesis occurs mainly in the mitochondria, but there also exists an alternative synthesis route for CDP-diacylglycerol that takes place in the endoplasmic reticulum. This second route may supplement this pathway. All membrane-localized enzymes are coloured dark green in the image. First, dihydroxyacetone phosphate (or glycerone phosphate) from glycolysis is used by the cytosolic enzyme glycerol-3-phosphate dehydrogenase [NAD(+)] to synthesize sn-glycerol 3-phosphate. Second, the mitochondrial outer membrane enzyme glycerol-3-phosphate acyltransferase esterifies an acyl-group to the sn-1 position of sn-glycerol 3-phosphate to form 1-acyl-sn-glycerol 3-phosphate (lysophosphatidic acid or LPA). Third, the enzyme 1-acyl-sn-glycerol-3-phosphate acyltransferase converts LPA into phosphatidic acid (PA or 1,2-diacyl-sn-glycerol 3-phosphate) by esterifying an acyl-group to the sn-2 position of the glycerol backbone. PA is then transferred to the inner mitochondrial membrane to continue cardiolipin synthesis. Fourth, magnesium-dependent phosphatidate cytidylyltransferase catalyzes the conversion of PA into CDP-diacylglycerol. Fifth, CDP-diacylglycerol--glycerol-3-phosphate 3-phosphatidyltransferase synthesizes phosphatidylglycerophosphate (PGP). Sixth, phosphatidylglycerophosphatase and protein-tyrosine phosphatase dephosphorylates PGP to form phosphatidylglycerol (PG). Last, cardiolipin synthase catalyzes the synthesis of cardiolipin by transferring a phosphatidyl group from a second CDP-diacylglycerol to PG. It requires a divalent metal cation cofactor.

References
PMID 16678169, PMID 21173190, PMID 22409430, PMID 16460752, PMID 24549054, PMID 7772607, PMID 14702039, PMID 17974005